Andres (Talon-Jost/SynCom): fatty acid alpha-oxidation II (part 1 of 2)
Organism: an organism or community that the file does not name
57 reactions and 36 genes.

1. 2,5-dioxopentanoate:NADP+ 5-oxidoreductase (rxn00196_c0), EC 1.2.1.26
   H2O + NADP + 2,5-Dioxopentanoate <-> 2 H+ + 2-Oxoglutarate + NADPH  (cytosol)
   Genes: gnl_DSMZ_unitig_0_quiver_consensus_1266793_1265372 or gnl_DSMZ_unitig_0_quiver_consensus_1271596_1270181 or gnl_DSMZ_unitig_0_quiver_consensus_2336076_2337554 or gnl_DSMZ_unitig_0_quiver_consensus_240730_242166 or gnl_DSMZ_unitig_0_quiver_consensus_2675802_2677316 or gnl_DSMZ_unitig_0_quiver_consensus_3129301_3130752 or gnl_DSMZ_unitig_0_quiver_consensus_3474543_3475964 or gnl_DSMZ_unitig_0_quiver_consensus_3929091_3930542 or gnl_DSMZ_unitig_0_quiver_consensus_398703_397282 or gnl_DSMZ_unitig_0_quiver_consensus_4062040_4060589 or gnl_DSMZ_unitig_0_quiver_consensus_4098407_4096932 or gnl_DSMZ_unitig_0_quiver_consensus_4192410_4190968 or gnl_DSMZ_unitig_0_quiver_consensus_4339104_4340543 or gnl_DSMZ_unitig_0_quiver_consensus_4456530_4457885 or gnl_DSMZ_unitig_0_quiver_consensus_5575875_5574460 or gnl_DSMZ_unitig_0_quiver_consensus_5932850_5931411 or gnl_DSMZ_unitig_0_quiver_consensus_6231957_6233459 or gnl_DSMZ_unitig_0_quiver_consensus_6529508_6530965 or gnl_DSMZ_unitig_0_quiver_consensus_6630116_6631471 or gnl_DSMZ_unitig_0_quiver_consensus_6859512_6858040 or gnl_DSMZ_unitig_0_quiver_consensus_819159_820610 or gnl_DSMZ_unitig_0_quiver_consensus_839521_840966

2. Formyl-CoA hydrolase (rxn00372_c0), EC 3.1.2.10
   H2O + Formyl-CoA -> 2 H+ + CoA + Formate  (cytosol)

3. Acetaldehyde:NAD+ oxidoreductase (rxn00506_c0), EC 1.2.1.5
   H2O + NAD + Acetaldehyde -> 2 H+ + NADH + Acetate  (cytosol)
   Genes: gnl_DSMZ_unitig_0_quiver_consensus_1266793_1265372 or gnl_DSMZ_unitig_0_quiver_consensus_1271596_1270181 or gnl_DSMZ_unitig_0_quiver_consensus_2336076_2337554 or gnl_DSMZ_unitig_0_quiver_consensus_240730_242166 or gnl_DSMZ_unitig_0_quiver_consensus_2675802_2677316 or gnl_DSMZ_unitig_0_quiver_consensus_3129301_3130752 or gnl_DSMZ_unitig_0_quiver_consensus_3474489_3475952 or gnl_DSMZ_unitig_0_quiver_consensus_3929091_3930542 or gnl_DSMZ_unitig_0_quiver_consensus_398703_397282 or gnl_DSMZ_unitig_0_quiver_consensus_4062040_4060589 or gnl_DSMZ_unitig_0_quiver_consensus_4098407_4096932 or gnl_DSMZ_unitig_0_quiver_consensus_4192410_4190968 or gnl_DSMZ_unitig_0_quiver_consensus_4339104_4340543 or gnl_DSMZ_unitig_0_quiver_consensus_5575875_5574460 or gnl_DSMZ_unitig_0_quiver_consensus_5932850_5931411 or gnl_DSMZ_unitig_0_quiver_consensus_6231957_6233459 or gnl_DSMZ_unitig_0_quiver_consensus_6529508_6530965 or gnl_DSMZ_unitig_0_quiver_consensus_6630116_6631471 or gnl_DSMZ_unitig_0_quiver_consensus_6859512_6858040

4. 3-aminopropanal:NAD+ oxidoreductase (rxn00653_c0), EC 1.2.1.19, 1.5.1.35
   2 H+ + NADH + beta-Alanine <-> H2O + NAD + 3-Aminopropanal  (cytosol)
   Genes: gnl_DSMZ_unitig_0_quiver_consensus_1266793_1265372 or gnl_DSMZ_unitig_0_quiver_consensus_1271596_1270181 or gnl_DSMZ_unitig_0_quiver_consensus_2336076_2337554 or gnl_DSMZ_unitig_0_quiver_consensus_240730_242166 or gnl_DSMZ_unitig_0_quiver_consensus_2675802_2677316 or gnl_DSMZ_unitig_0_quiver_consensus_3129301_3130752 or gnl_DSMZ_unitig_0_quiver_consensus_3474489_3475952 or gnl_DSMZ_unitig_0_quiver_consensus_3929091_3930542 or gnl_DSMZ_unitig_0_quiver_consensus_398703_397282 or gnl_DSMZ_unitig_0_quiver_consensus_4062040_4060589 or gnl_DSMZ_unitig_0_quiver_consensus_4098407_4096932 or gnl_DSMZ_unitig_0_quiver_consensus_4192410_4190968 or gnl_DSMZ_unitig_0_quiver_consensus_4339104_4340543 or gnl_DSMZ_unitig_0_quiver_consensus_5575875_5574460 or gnl_DSMZ_unitig_0_quiver_consensus_5932850_5931411 or gnl_DSMZ_unitig_0_quiver_consensus_6231957_6233459 or gnl_DSMZ_unitig_0_quiver_consensus_6529508_6530965 or gnl_DSMZ_unitig_0_quiver_consensus_6630116_6631471 or gnl_DSMZ_unitig_0_quiver_consensus_6859512_6858040

5. Butanoate:CoA ligase (AMP-forming) (rxn00873_c0), EC 6.2.1.3
   ATP + CoA + Butyrate -> PPi + H+ + AMP + Butyryl-CoA  (cytosol)
   Genes: gnl_DSMZ_unitig_0_quiver_consensus_3200476_3202149 or gnl_DSMZ_unitig_0_quiver_consensus_4565180_4563591 or gnl_DSMZ_unitig_0_quiver_consensus_5015478_5013751 or gnl_DSMZ_unitig_0_quiver_consensus_5258049_5256388 or gnl_DSMZ_unitig_0_quiver_consensus_5260070_5258406

6. Palmitate:CoA ligase (AMP-forming) (rxn00947_c0), EC 6.2.1.3
   ATP + CoA + Palmitate -> PPi + H+ + AMP + Palmitoyl-CoA  (cytosol)
   Genes: gnl_DSMZ_unitig_0_quiver_consensus_3200476_3202149 or gnl_DSMZ_unitig_0_quiver_consensus_4565180_4563591 or gnl_DSMZ_unitig_0_quiver_consensus_5015478_5013751 or gnl_DSMZ_unitig_0_quiver_consensus_5258049_5256388 or gnl_DSMZ_unitig_0_quiver_consensus_5260070_5258406

7. D-Glyceraldehyde:NAD+ oxidoreductase (rxn01286_c0), EC 1.2.1.3, 1.1.1.70
   H2O + NAD + D-Glyceraldehyde -> 2 H+ + NADH + Glycerate  (cytosol)
   Genes: gnl_DSMZ_unitig_0_quiver_consensus_1266793_1265372 or gnl_DSMZ_unitig_0_quiver_consensus_1271596_1270181 or gnl_DSMZ_unitig_0_quiver_consensus_2336076_2337554 or gnl_DSMZ_unitig_0_quiver_consensus_240730_242166 or gnl_DSMZ_unitig_0_quiver_consensus_2675802_2677316 or gnl_DSMZ_unitig_0_quiver_consensus_3129301_3130752 or gnl_DSMZ_unitig_0_quiver_consensus_3474543_3475964 or gnl_DSMZ_unitig_0_quiver_consensus_3929091_3930542 or gnl_DSMZ_unitig_0_quiver_consensus_398718_397255 or gnl_DSMZ_unitig_0_quiver_consensus_4062040_4060589 or gnl_DSMZ_unitig_0_quiver_consensus_4098407_4096932 or gnl_DSMZ_unitig_0_quiver_consensus_4192410_4190968 or gnl_DSMZ_unitig_0_quiver_consensus_4339104_4340543 or gnl_DSMZ_unitig_0_quiver_consensus_5575875_5574460 or gnl_DSMZ_unitig_0_quiver_consensus_6231957_6233459 or gnl_DSMZ_unitig_0_quiver_consensus_6529508_6530965 or gnl_DSMZ_unitig_0_quiver_consensus_6630116_6631471 or gnl_DSMZ_unitig_0_quiver_consensus_6859512_6858040

8. 4-Aminobutyraldehyde:NAD+ oxidoreductase (rxn01459_c0), EC 1.2.1.3, 1.1.1.70
   H2O + NADP + 4-Aminobutanal -> 2 H+ + NADPH + GABA  (cytosol)
   Genes: gnl_DSMZ_unitig_0_quiver_consensus_1266793_1265372 or gnl_DSMZ_unitig_0_quiver_consensus_1271596_1270181 or gnl_DSMZ_unitig_0_quiver_consensus_2336076_2337554 or gnl_DSMZ_unitig_0_quiver_consensus_240730_242166 or gnl_DSMZ_unitig_0_quiver_consensus_2675802_2677316 or gnl_DSMZ_unitig_0_quiver_consensus_3129301_3130752 or gnl_DSMZ_unitig_0_quiver_consensus_3474543_3475964 or gnl_DSMZ_unitig_0_quiver_consensus_3929091_3930542 or gnl_DSMZ_unitig_0_quiver_consensus_398718_397255 or gnl_DSMZ_unitig_0_quiver_consensus_4062040_4060589 or gnl_DSMZ_unitig_0_quiver_consensus_4098407_4096932 or gnl_DSMZ_unitig_0_quiver_consensus_4192410_4190968 or gnl_DSMZ_unitig_0_quiver_consensus_4339104_4340543 or gnl_DSMZ_unitig_0_quiver_consensus_5575875_5574460 or gnl_DSMZ_unitig_0_quiver_consensus_6231957_6233459 or gnl_DSMZ_unitig_0_quiver_consensus_6529508_6530965 or gnl_DSMZ_unitig_0_quiver_consensus_6630116_6631471 or gnl_DSMZ_unitig_0_quiver_consensus_6859512_6858040

9. 4-aminobutanal:NAD+ 1-oxidoreductase (rxn01851_c0), EC 1.2.1.19, 1.5.1.35
   H2O + NAD + 4-Aminobutanal -> 2 H+ + NADH + GABA  (cytosol)
   Genes: gnl_DSMZ_unitig_0_quiver_consensus_1266793_1265372 or gnl_DSMZ_unitig_0_quiver_consensus_1271596_1270181 or gnl_DSMZ_unitig_0_quiver_consensus_2336076_2337554 or gnl_DSMZ_unitig_0_quiver_consensus_240730_242166 or gnl_DSMZ_unitig_0_quiver_consensus_2675802_2677316 or gnl_DSMZ_unitig_0_quiver_consensus_3129301_3130752 or gnl_DSMZ_unitig_0_quiver_consensus_3474543_3475964 or gnl_DSMZ_unitig_0_quiver_consensus_3929091_3930542 or gnl_DSMZ_unitig_0_quiver_consensus_398718_397255 or gnl_DSMZ_unitig_0_quiver_consensus_4062040_4060589 or gnl_DSMZ_unitig_0_quiver_consensus_4098407_4096932 or gnl_DSMZ_unitig_0_quiver_consensus_4192410_4190968 or gnl_DSMZ_unitig_0_quiver_consensus_4339104_4340543 or gnl_DSMZ_unitig_0_quiver_consensus_5575875_5574460 or gnl_DSMZ_unitig_0_quiver_consensus_5932829_5931387 or gnl_DSMZ_unitig_0_quiver_consensus_6231957_6233459 or gnl_DSMZ_unitig_0_quiver_consensus_6529508_6530965 or gnl_DSMZ_unitig_0_quiver_consensus_6630116_6631471 or gnl_DSMZ_unitig_0_quiver_consensus_6859512_6858040

10. Indole-3-acetaldehyde:NAD+ oxidoreductase (rxn01937_c0), EC 1.2.1.3, 1.1.1.70
   H2O + NAD + Indoleacetaldehyde <-> 2 H+ + NADH + Indoleacetate  (cytosol)
   Genes: gnl_DSMZ_unitig_0_quiver_consensus_1266793_1265372 or gnl_DSMZ_unitig_0_quiver_consensus_1271596_1270181 or gnl_DSMZ_unitig_0_quiver_consensus_2336076_2337554 or gnl_DSMZ_unitig_0_quiver_consensus_240730_242166 or gnl_DSMZ_unitig_0_quiver_consensus_2675802_2677316 or gnl_DSMZ_unitig_0_quiver_consensus_3129301_3130752 or gnl_DSMZ_unitig_0_quiver_consensus_3474543_3475964 or gnl_DSMZ_unitig_0_quiver_consensus_3929091_3930542 or gnl_DSMZ_unitig_0_quiver_consensus_398718_397255 or gnl_DSMZ_unitig_0_quiver_consensus_4062040_4060589 or gnl_DSMZ_unitig_0_quiver_consensus_4098407_4096932 or gnl_DSMZ_unitig_0_quiver_consensus_4192410_4190968 or gnl_DSMZ_unitig_0_quiver_consensus_4339104_4340543 or gnl_DSMZ_unitig_0_quiver_consensus_5575875_5574460 or gnl_DSMZ_unitig_0_quiver_consensus_6231957_6233459 or gnl_DSMZ_unitig_0_quiver_consensus_6529508_6530965 or gnl_DSMZ_unitig_0_quiver_consensus_6630116_6631471 or gnl_DSMZ_unitig_0_quiver_consensus_6859512_6858040

11. 2-Propyn-1-al:NAD+ oxidoreductase (rxn02106_c0), EC 1.2.1.3, 1.1.1.70
   H2O + NAD + 2-Propyn-1-al <-> 2 H+ + NADH + Propynoate  (cytosol)
   Genes: gnl_DSMZ_unitig_0_quiver_consensus_1266793_1265372 or gnl_DSMZ_unitig_0_quiver_consensus_1271596_1270181 or gnl_DSMZ_unitig_0_quiver_consensus_2336076_2337554 or gnl_DSMZ_unitig_0_quiver_consensus_240730_242166 or gnl_DSMZ_unitig_0_quiver_consensus_2675802_2677316 or gnl_DSMZ_unitig_0_quiver_consensus_3129301_3130752 or gnl_DSMZ_unitig_0_quiver_consensus_3474543_3475964 or gnl_DSMZ_unitig_0_quiver_consensus_3929091_3930542 or gnl_DSMZ_unitig_0_quiver_consensus_398718_397255 or gnl_DSMZ_unitig_0_quiver_consensus_4062040_4060589 or gnl_DSMZ_unitig_0_quiver_consensus_4098407_4096932 or gnl_DSMZ_unitig_0_quiver_consensus_4192410_4190968 or gnl_DSMZ_unitig_0_quiver_consensus_4339104_4340543 or gnl_DSMZ_unitig_0_quiver_consensus_5575875_5574460 or gnl_DSMZ_unitig_0_quiver_consensus_6231957_6233459 or gnl_DSMZ_unitig_0_quiver_consensus_6529508_6530965 or gnl_DSMZ_unitig_0_quiver_consensus_6630116_6631471 or gnl_DSMZ_unitig_0_quiver_consensus_6859512_6858040

12. D-Glucuronolactone:NAD+ oxidoreductase (rxn02122_c0), EC 1.2.1.3, 1.1.1.70
   2 H2O + NAD + Glucurone -> 3 H+ + NADH + D-Glucarate  (cytosol)
   Genes: gnl_DSMZ_unitig_0_quiver_consensus_1266793_1265372 or gnl_DSMZ_unitig_0_quiver_consensus_1271596_1270181 or gnl_DSMZ_unitig_0_quiver_consensus_2336076_2337554 or gnl_DSMZ_unitig_0_quiver_consensus_240730_242166 or gnl_DSMZ_unitig_0_quiver_consensus_2675802_2677316 or gnl_DSMZ_unitig_0_quiver_consensus_3129301_3130752 or gnl_DSMZ_unitig_0_quiver_consensus_3474543_3475964 or gnl_DSMZ_unitig_0_quiver_consensus_3929091_3930542 or gnl_DSMZ_unitig_0_quiver_consensus_398718_397255 or gnl_DSMZ_unitig_0_quiver_consensus_4062040_4060589 or gnl_DSMZ_unitig_0_quiver_consensus_4098407_4096932 or gnl_DSMZ_unitig_0_quiver_consensus_4192410_4190968 or gnl_DSMZ_unitig_0_quiver_consensus_4339104_4340543 or gnl_DSMZ_unitig_0_quiver_consensus_5575875_5574460 or gnl_DSMZ_unitig_0_quiver_consensus_6231957_6233459 or gnl_DSMZ_unitig_0_quiver_consensus_6529508_6530965 or gnl_DSMZ_unitig_0_quiver_consensus_6630116_6631471 or gnl_DSMZ_unitig_0_quiver_consensus_6859512_6858040

13. 4-Trimethylammoniobutanal:NAD+ 1-oxidoreductase (rxn02350_c0), EC 1.2.1.47
   H2O + NAD + 4-Trimethylammoniobutanal <-> 2 H+ + NADH + gamma-butyrobetaine  (cytosol)
   Genes: gnl_DSMZ_unitig_0_quiver_consensus_1266793_1265372 or gnl_DSMZ_unitig_0_quiver_consensus_1271599_1270178 or gnl_DSMZ_unitig_0_quiver_consensus_2336076_2337554 or gnl_DSMZ_unitig_0_quiver_consensus_240730_242166 or gnl_DSMZ_unitig_0_quiver_consensus_2675802_2677316 or gnl_DSMZ_unitig_0_quiver_consensus_3129301_3130752 or gnl_DSMZ_unitig_0_quiver_consensus_3474543_3475964 or gnl_DSMZ_unitig_0_quiver_consensus_3929091_3930542 or gnl_DSMZ_unitig_0_quiver_consensus_398703_397282 or gnl_DSMZ_unitig_0_quiver_consensus_4062040_4060589 or gnl_DSMZ_unitig_0_quiver_consensus_4098407_4096932 or gnl_DSMZ_unitig_0_quiver_consensus_4192410_4190968 or gnl_DSMZ_unitig_0_quiver_consensus_4339101_4340543 or gnl_DSMZ_unitig_0_quiver_consensus_4456539_4457882 or gnl_DSMZ_unitig_0_quiver_consensus_5575875_5574460 or gnl_DSMZ_unitig_0_quiver_consensus_5932829_5931387 or gnl_DSMZ_unitig_0_quiver_consensus_6231957_6233459 or gnl_DSMZ_unitig_0_quiver_consensus_6529508_6530965 or gnl_DSMZ_unitig_0_quiver_consensus_6630116_6631471 or gnl_DSMZ_unitig_0_quiver_consensus_6859512_6858040 or gnl_DSMZ_unitig_0_quiver_consensus_839521_840966

14. 3,4-Dihydroxyphenylacetaldehyde:NAD+ oxidoreductase (rxn02364_c0), EC 1.2.1.5
   H2O + NAD + Protocatechuatealdehyde <-> 2 H+ + NADH + Homoprotocatechuate  (cytosol)
   Genes: gnl_DSMZ_unitig_0_quiver_consensus_1266850_1265372 or gnl_DSMZ_unitig_0_quiver_consensus_1271596_1270181 or gnl_DSMZ_unitig_0_quiver_consensus_2336076_2337554 or gnl_DSMZ_unitig_0_quiver_consensus_240730_242166 or gnl_DSMZ_unitig_0_quiver_consensus_2675802_2677316 or gnl_DSMZ_unitig_0_quiver_consensus_3129301_3130752 or gnl_DSMZ_unitig_0_quiver_consensus_3474489_3475952 or gnl_DSMZ_unitig_0_quiver_consensus_3929091_3930542 or gnl_DSMZ_unitig_0_quiver_consensus_398703_397282 or gnl_DSMZ_unitig_0_quiver_consensus_4062040_4060589 or gnl_DSMZ_unitig_0_quiver_consensus_4098407_4096932 or gnl_DSMZ_unitig_0_quiver_consensus_4192410_4190962 or gnl_DSMZ_unitig_0_quiver_consensus_4339104_4340543 or gnl_DSMZ_unitig_0_quiver_consensus_5575875_5574460 or gnl_DSMZ_unitig_0_quiver_consensus_5932829_5931387 or gnl_DSMZ_unitig_0_quiver_consensus_6231957_6233459 or gnl_DSMZ_unitig_0_quiver_consensus_6529499_6530944 or gnl_DSMZ_unitig_0_quiver_consensus_6630116_6631471 or gnl_DSMZ_unitig_0_quiver_consensus_6859512_6858040

15. (S)-Methylmalonate semialdehyde:NAD+ oxidoreductase (rxn02729_c0), EC 1.2.1.3, 1.1.1.70
   H2O + NAD + 3-Oxo-2-methylpropanoate <-> 2 H+ + NADH + Methylmalonate  (cytosol)
   Genes: gnl_DSMZ_unitig_0_quiver_consensus_1266793_1265372 or gnl_DSMZ_unitig_0_quiver_consensus_1271596_1270181 or gnl_DSMZ_unitig_0_quiver_consensus_2336076_2337554 or gnl_DSMZ_unitig_0_quiver_consensus_240730_242166 or gnl_DSMZ_unitig_0_quiver_consensus_2675802_2677316 or gnl_DSMZ_unitig_0_quiver_consensus_3129301_3130752 or gnl_DSMZ_unitig_0_quiver_consensus_3474543_3475964 or gnl_DSMZ_unitig_0_quiver_consensus_3929091_3930542 or gnl_DSMZ_unitig_0_quiver_consensus_398718_397255 or gnl_DSMZ_unitig_0_quiver_consensus_4062040_4060589 or gnl_DSMZ_unitig_0_quiver_consensus_4098407_4096932 or gnl_DSMZ_unitig_0_quiver_consensus_4192410_4190968 or gnl_DSMZ_unitig_0_quiver_consensus_4339104_4340543 or gnl_DSMZ_unitig_0_quiver_consensus_5575875_5574460 or gnl_DSMZ_unitig_0_quiver_consensus_6231957_6233459 or gnl_DSMZ_unitig_0_quiver_consensus_6529508_6530965 or gnl_DSMZ_unitig_0_quiver_consensus_6630116_6631471 or gnl_DSMZ_unitig_0_quiver_consensus_6859512_6858040

16. Imidazole acetaldehyde:NAD+ oxidoreductase (rxn02853_c0), EC 1.2.1.3, 1.1.1.70
   H2O + NAD + Imidazole acetaldehyde <-> 2 H+ + NADH + 4-Imidazoleacetate  (cytosol)
   Genes: gnl_DSMZ_unitig_0_quiver_consensus_1266793_1265372 or gnl_DSMZ_unitig_0_quiver_consensus_1271596_1270181 or gnl_DSMZ_unitig_0_quiver_consensus_2336076_2337554 or gnl_DSMZ_unitig_0_quiver_consensus_240730_242166 or gnl_DSMZ_unitig_0_quiver_consensus_2675802_2677316 or gnl_DSMZ_unitig_0_quiver_consensus_3129301_3130752 or gnl_DSMZ_unitig_0_quiver_consensus_3474543_3475964 or gnl_DSMZ_unitig_0_quiver_consensus_3929091_3930542 or gnl_DSMZ_unitig_0_quiver_consensus_398718_397255 or gnl_DSMZ_unitig_0_quiver_consensus_4062040_4060589 or gnl_DSMZ_unitig_0_quiver_consensus_4098407_4096932 or gnl_DSMZ_unitig_0_quiver_consensus_4192410_4190968 or gnl_DSMZ_unitig_0_quiver_consensus_4339104_4340543 or gnl_DSMZ_unitig_0_quiver_consensus_5575875_5574460 or gnl_DSMZ_unitig_0_quiver_consensus_6231957_6233459 or gnl_DSMZ_unitig_0_quiver_consensus_6529508_6530965 or gnl_DSMZ_unitig_0_quiver_consensus_6630116_6631471 or gnl_DSMZ_unitig_0_quiver_consensus_6859512_6858040

17. 3alpha,7alpha-Dihydroxy-5beta-cholestan-26-al:NAD+ oxidoreductase (rxn03106_c0), EC 1.2.1.3, 1.1.1.70
   H2O + NAD + 3alpha,7alpha-Dihydroxy-5beta-cholestan-26-al <-> 2 H+ + NADH + 3alpha,7alpha-Dihydroxy-5beta-cholestanate  (cytosol)
   Genes: gnl_DSMZ_unitig_0_quiver_consensus_1266793_1265372 or gnl_DSMZ_unitig_0_quiver_consensus_1271596_1270181 or gnl_DSMZ_unitig_0_quiver_consensus_2336076_2337554 or gnl_DSMZ_unitig_0_quiver_consensus_240730_242166 or gnl_DSMZ_unitig_0_quiver_consensus_2675802_2677316 or gnl_DSMZ_unitig_0_quiver_consensus_3129301_3130752 or gnl_DSMZ_unitig_0_quiver_consensus_3474543_3475964 or gnl_DSMZ_unitig_0_quiver_consensus_3929091_3930542 or gnl_DSMZ_unitig_0_quiver_consensus_398718_397255 or gnl_DSMZ_unitig_0_quiver_consensus_4062040_4060589 or gnl_DSMZ_unitig_0_quiver_consensus_4098407_4096932 or gnl_DSMZ_unitig_0_quiver_consensus_4192410_4190968 or gnl_DSMZ_unitig_0_quiver_consensus_4339104_4340543 or gnl_DSMZ_unitig_0_quiver_consensus_5575875_5574460 or gnl_DSMZ_unitig_0_quiver_consensus_6231957_6233459 or gnl_DSMZ_unitig_0_quiver_consensus_6529508_6530965 or gnl_DSMZ_unitig_0_quiver_consensus_6630116_6631471 or gnl_DSMZ_unitig_0_quiver_consensus_6859512_6858040

18. 3,4-Dihydroxymandelaldehyde:NAD+ oxidoreductase (rxn03335_c0), EC 1.2.1.5
   H2O + NAD + 3,4-Dihydroxymandelaldehyde <-> 2 H+ + NADH + Dihydroxymandelic acid  (cytosol)
   Genes: gnl_DSMZ_unitig_0_quiver_consensus_1266793_1265372 or gnl_DSMZ_unitig_0_quiver_consensus_1271596_1270181 or gnl_DSMZ_unitig_0_quiver_consensus_2336076_2337554 or gnl_DSMZ_unitig_0_quiver_consensus_240730_242166 or gnl_DSMZ_unitig_0_quiver_consensus_2675802_2677316 or gnl_DSMZ_unitig_0_quiver_consensus_3129301_3130752 or gnl_DSMZ_unitig_0_quiver_consensus_3474489_3475952 or gnl_DSMZ_unitig_0_quiver_consensus_3929091_3930542 or gnl_DSMZ_unitig_0_quiver_consensus_398703_397282 or gnl_DSMZ_unitig_0_quiver_consensus_4062040_4060589 or gnl_DSMZ_unitig_0_quiver_consensus_4098407_4096932 or gnl_DSMZ_unitig_0_quiver_consensus_4192410_4190968 or gnl_DSMZ_unitig_0_quiver_consensus_4339104_4340543 or gnl_DSMZ_unitig_0_quiver_consensus_5575875_5574460 or gnl_DSMZ_unitig_0_quiver_consensus_5932850_5931411 or gnl_DSMZ_unitig_0_quiver_consensus_6231957_6233459 or gnl_DSMZ_unitig_0_quiver_consensus_6529508_6530965 or gnl_DSMZ_unitig_0_quiver_consensus_6630116_6631471 or gnl_DSMZ_unitig_0_quiver_consensus_6859512_6858040

19. 3-Methoxy-4-hydroxyphenylglycolaldehyde:NAD+ oxidoreductase (rxn03343_c0), EC 1.2.1.5
   H2O + NAD + 3-Methoxy-4-hydroxyphenylglycolaldehyde <-> 2 H+ + NADH + Vanillylmandelic acid  (cytosol)
   Genes: gnl_DSMZ_unitig_0_quiver_consensus_1266793_1265372 or gnl_DSMZ_unitig_0_quiver_consensus_1271596_1270181 or gnl_DSMZ_unitig_0_quiver_consensus_2336076_2337554 or gnl_DSMZ_unitig_0_quiver_consensus_240730_242166 or gnl_DSMZ_unitig_0_quiver_consensus_2675802_2677316 or gnl_DSMZ_unitig_0_quiver_consensus_3129301_3130752 or gnl_DSMZ_unitig_0_quiver_consensus_3474489_3475952 or gnl_DSMZ_unitig_0_quiver_consensus_3929091_3930542 or gnl_DSMZ_unitig_0_quiver_consensus_398703_397282 or gnl_DSMZ_unitig_0_quiver_consensus_4062040_4060589 or gnl_DSMZ_unitig_0_quiver_consensus_4098407_4096932 or gnl_DSMZ_unitig_0_quiver_consensus_4192410_4190968 or gnl_DSMZ_unitig_0_quiver_consensus_4339104_4340543 or gnl_DSMZ_unitig_0_quiver_consensus_5575875_5574460 or gnl_DSMZ_unitig_0_quiver_consensus_5932850_5931411 or gnl_DSMZ_unitig_0_quiver_consensus_6231957_6233459 or gnl_DSMZ_unitig_0_quiver_consensus_6529508_6530965 or gnl_DSMZ_unitig_0_quiver_consensus_6630116_6631471 or gnl_DSMZ_unitig_0_quiver_consensus_6859512_6858040

20. 5-Hydroxyindoleacetaldehyde:NAD+ oxidoreductase (rxn03354_c0), EC 1.2.1.3, 1.1.1.70
   H2O + NAD + 5-Hydroxyindoleacetaldehyde <-> 2 H+ + NADH + 5-Hydroxyindoleacetate  (cytosol)
   Genes: gnl_DSMZ_unitig_0_quiver_consensus_1266793_1265372 or gnl_DSMZ_unitig_0_quiver_consensus_1271596_1270181 or gnl_DSMZ_unitig_0_quiver_consensus_2336076_2337554 or gnl_DSMZ_unitig_0_quiver_consensus_240730_242166 or gnl_DSMZ_unitig_0_quiver_consensus_2675802_2677316 or gnl_DSMZ_unitig_0_quiver_consensus_3129301_3130752 or gnl_DSMZ_unitig_0_quiver_consensus_3474543_3475964 or gnl_DSMZ_unitig_0_quiver_consensus_3929091_3930542 or gnl_DSMZ_unitig_0_quiver_consensus_398718_397255 or gnl_DSMZ_unitig_0_quiver_consensus_4062040_4060589 or gnl_DSMZ_unitig_0_quiver_consensus_4098407_4096932 or gnl_DSMZ_unitig_0_quiver_consensus_4192410_4190968 or gnl_DSMZ_unitig_0_quiver_consensus_4339104_4340543 or gnl_DSMZ_unitig_0_quiver_consensus_5575875_5574460 or gnl_DSMZ_unitig_0_quiver_consensus_6231957_6233459 or gnl_DSMZ_unitig_0_quiver_consensus_6529508_6530965 or gnl_DSMZ_unitig_0_quiver_consensus_6630116_6631471 or gnl_DSMZ_unitig_0_quiver_consensus_6859512_6858040